# Cardiolipin Biosynthesis CL(10:0/10:0/12:0/i-20:0) (SMP0175369, PW177061)

Organism: Homo sapiens
Category: Metabolic

## Description
Cardiolipin (CL) is an important component of the inner mitochondrial membrane where it constitutes about 20% of the total lipid composition. It is essential for the optimal function of numerous enzymes that are involved in mitochondrial energy metabolism (Wikipedia). Cardiolipin biosynthesis occurs mainly in the mitochondria, but there also exists an alternative synthesis route for CDP-diacylglycerol that takes place in the endoplasmic reticulum. This second route may supplement this pathway. All membrane-localized enzymes are coloured dark green in the image. First, dihydroxyacetone phosphate (or glycerone phosphate) from glycolysis is used by the cytosolic enzyme glycerol-3-phosphate dehydrogenase [NAD(+)] to synthesize sn-glycerol 3-phosphate. Second, the mitochondrial outer membrane enzyme glycerol-3-phosphate acyltransferase esterifies an acyl-group to the sn-1 position of sn-glycerol 3-phosphate to form 1-acyl-sn-glycerol 3-phosphate (lysophosphatidic acid or LPA). Third, the enzyme 1-acyl-sn-glycerol-3-phosphate acyltransferase converts LPA into phosphatidic acid (PA or 1,2-diacyl-sn-glycerol 3-phosphate) by esterifying an acyl-group to the sn-2 position of the glycerol backbone. PA is then transferred to the inner mitochondrial membrane to continue cardiolipin synthesis. Fourth, magnesium-dependent phosphatidate cytidylyltransferase catalyzes the conversion of PA into CDP-diacylglycerol. Fifth, CDP-diacylglycerol--glycerol-3-phosphate 3-phosphatidyltransferase synthesizes phosphatidylglycerophosphate (PGP). Sixth, phosphatidylglycerophosphatase and protein-tyrosine phosphatase dephosphorylates PGP to form phosphatidylglycerol (PG). Last, cardiolipin synthase catalyzes the synthesis of cardiolipin by transferring a phosphatidyl group from a second CDP-diacylglycerol to PG. It requires a divalent metal cation cofactor.

## Proteins
Glycerol-3-phosphate dehydrogenase [NAD(+)], cytoplasmic (GPD1, P21695); 1-Acyl-sn-glycerol-3-phosphate acyltransferase epsilon (AGPAT5, Q9NUQ2); Phosphatidate cytidylyltransferase 2 (CDS2, O95674); CDP-diacylglycerol--glycerol-3-phosphate 3-phosphatidyltransferase, mitochondrial (PGS1, Q32NB8); Phosphatidylglycerophosphatase and protein-tyrosine phosphatase 1 (PTPMT1, Q8WUK0); Cardiolipin synthase (CRLS1, Q9UJA2); Glycerol-3-phosphate acyltransferase

## Genes in the diagram
GPAM

## Metabolites
CDP-DG(10:0/10:0); Coenzyme A; Cytidine monophosphate; Cytidine triphosphate; Decanoyl-CoA; Dihydroxyacetone phosphate; Glycerol 3-phosphate; Hydrogen Ion; LysoPA(10:0/0:0); NAD; NADH; PA(10:0/10:0); PG(16:0/16:0); PGP(10:0/10:0); Phosphate; Pyrophosphate; Water

## Reactions among these elements
1. Dihydroxyacetone phosphate + NADH => Glycerol 3-phosphate + NAD; catalyst: Glycerol-3-phosphate dehydrogenase [NAD(+)], cytoplasmic (GPD1)
2. Decanoyl-CoA + Glycerol 3-phosphate => Coenzyme A + LysoPA(10:0/0:0); catalyst: Glycerol-3-phosphate acyltransferase (GPAM), glycerol-3-phosphate acyltransferase
3. LysoPA(10:0/0:0) + Decanoyl-CoA => Coenzyme A + PA(10:0/10:0); catalyst: 1-Acyl-sn-glycerol-3-phosphate acyltransferase epsilon

## References
PMID 16678169, PMID 21173190, PMID 22409430, PMID 16460752, PMID 24549054, PMID 7772607, PMID 14702039, PMID 17974005